lane122s000537_shovill (franciscozorrilla/soil_auxo): Amino acids and related molecules
Organism: an organism or community that the file does not name
19 reactions and 14 genes.
The model file names no subsystems; reactions are grouped by the subsystem or pathway that their identifiers have in BiGG, VMH, KEGG or MetaCyc, so a group may be only a fragment of its pathway.

- (R)-2,3-Dihydroxy-3-methylpentanoate → R 2 Oxo 3 methylpentanoate + H2O in the cytosol. Dihydroxy acid dehydratase  2 3 dihydroxy 3 methylpentanoate, encoded by contig00008_187. MetaNetX MNXR97360.
- H2O + L-Isoleucine + Nicotinamide adenine dinucleotide ⇌ R 2 Oxo 3 methylpentanoate + H+ + Nicotinamide adenine dinucleotide - reduced + Ammonium in the cytosol. Isoleucine dehydrogenase (EC 1.4.1.20, 1.4.1.9), encoded by contig00013_53. MetaNetX MNXR100816.
- H2O + S 3 Hydroxyisobutyryl CoA C25H38N7O18P3S → 3-Hydroxy-2-methylpropanoate + Coenzyme A + 2 H+ in the cytosol. 3 hydroxyisobutyryl CoA hydrolase (EC 3.1.2.4), no gene assigned. MetaNetX MNXR137943.
- 3-Hydroxy-2-methylpropanoate + Nicotinamide adenine dinucleotide → 2-Methyl-3-oxopropanoate + H+ + Nicotinamide adenine dinucleotide - reduced in the cytosol. 3 hydroxyisobutyrate dehydrogenase, encoded by contig00004_355. MetaNetX MNXR100632.
- L-Glutamine + 5-[(5-phospho-1-deoxyribulos-1-ylamino)methylideneamino]-1-(5-phosphoribosyl)imidazole-4-carboxamide → 5-Amino-1-(5-Phospho-D-ribosyl)imidazole-4-carboxamide + D-erythro-1-(Imidazol-4-yl)glycerol 3-phosphate + L-Glutamate + H+ in the cytosol. Imidazole glycerol 3 phosphate synthase (EC 2.4.2.-, 4.1.3.-), encoded by contig00007_16. Rhea 24793, 24794; KEGG R04558; MetaNetX MNXR100811.
- D-erythro-1-(Imidazol-4-yl)glycerol 3-phosphate → H2O + 3-(Imidazol-4-yl)-2-oxopropyl phosphate in the cytosol. Imidazoleglycerol phosphate dehydratase (EC 4.2.1.19), encoded by contig00007_13. Rhea 11040, 11041; KEGG R03457; MetaNetX MNXR100813.
- L-Glutamate + 3-(Imidazol-4-yl)-2-oxopropyl phosphate ⇌ 2-Oxoglutarate + L-Histidinol phosphate in the cytosol. Histidinol phosphate transaminase (EC 2.6.1.9), encoded by contig00003_681 or contig00007_14. Rhea 23744, 23745; KEGG R03243; MetaNetX MNXR95852.
- N2-Acetyl-L-ornithine + L-Glutamate ⇌ N-Acetyl-L-glutamate + L Ornithine in the cytosol. Ornithine transacetylase (EC 2.3.1.35), encoded by contig00006_196. Rhea 15349, 15350; KEGG R02282; MetaNetX MNXR102221.
- Carbamoyl phosphate + L Ornithine ⇌ L-Citrulline + H+ + Phosphate in the cytosol. Ornithine carbamoyltransferase (EC 2.1.3.3), encoded by contig00006_199. Rhea 19513, 19514; KEGG R01398; MetaNetX MNXR102137.
- L methionine R oxide + Reduced thioredoxin → H2O + L-Methionine + Oxidized thioredoxin in the cytosol. L methionine R oxide reductase  trdrd, no gene assigned. MetaNetX MNXR101485.
- Hydrogen peroxide + L-Methionine → H2O + L Methionine S oxide in the cytosol. L methionine S oxide reductase  H2O2, encoded by contig00003_439. MetaNetX MNXR101479.
- L Methionine S oxide + Reduced thioredoxin → H2O + L-Methionine + Oxidized thioredoxin in the cytosol. L methionine S oxide reductase  trdrd (EC 1.8.4.13, 1.8.4.14), encoded by contig00003_439. KEGG R02025; MetaNetX MNXR101484.
- Coenzyme A + S Methylmalonate semialdehyde + Nicotinamide adenine dinucleotide → CO2 + Nicotinamide adenine dinucleotide - reduced + Propanoyl-CoA in the cytosol. Methylmalonate semialdehyde dehydrogenase  acylating, encoded by contig00006_29. MetaNetX MNXR101667.
- H2O + 1-(5-Phosphoribosyl)-AMP → 1-(5-Phosphoribosyl)-5-[(5-phosphoribosylamino)methylideneamino]imidazole-4-carboxamide in the cytosol. Phosphoribosyl AMP cyclohydrolase (EC 3.5.4.19), encoded by contig00007_17. Rhea 20049, 20050; KEGG R04037; MetaNetX MNXR103154.
- H2O + S-Ribosyl-L-homocysteine → L-Homocysteine + D-Ribose in the cytosol. 5 deoxyribos 5 ylhomocysteinase (EC 4.4.1.21), no gene assigned. MetaNetX MNXR104027.
- L-Cysteate + H+ → CO2 + Taurine in the cytosol. Sulfinoalanine decarboxylase (EC 4.1.1.15, 4.1.1.29), no gene assigned. Rhea 25221, 25222; KEGG R01682; MetaNetX MNXR101032.
- Methanethiol + O-Succinyl-L-homoserine → H+ + L-Methionine + Succinate in the cytosol. O succinylhomoserine lyase  methanethiol (EC 4.2.99.9), encoded by contig00008_119. MetaNetX MNXR104383.
- L-Cysteine + H2O → Hydrogen sulfide + Ammonium + Pyruvate in the cytosol. Tryptophanase  L cysteine (EC 4.4.1.1, 4.4.1.28, 4.4.1.8), encoded by contig00008_119. Rhea 24931, 24932; KEGG R00782; MetaNetX MNXR96994.
- 2-keto-4-methylthiobutyrate + L-Aspartate → L-Methionine + Oxaloacetate in the cytosol. 2 keto 4 methylthiobutyrate transamination, encoded by contig00003_263. MetaNetX MNXR105129.